00010 - Glycolysis / Gluconeogenesis in an organism or community that the file does not name
Subsystem of p-thermo_repair (HaijiaoShi/BIM), a genome-scale metabolic model of an organism or community that the file does not name. It holds 47 reactions and 87 genes.

1. ATP:oxaloacetate carboxy-lyase (transphosphorylating (PPCK), EC 4.1.1.49
   ATP + H+ + Oxaloacetate -> ADP + CO2 + Phosphoenolpyruvate  (cytosol)
   Genes: RTMO05053

2. ATP:pyruvate 2-O-phosphotransferase (PYK), EC 2.7.1.40
   ADP + Phosphoenolpyruvate -> ATP + Pyruvate  (cytosol)
   Genes: RTMO02253

3. pyruvate:thiamin diphosphate acetaldehydetransferase (decarboxylating) (PDHam1hi), EC 1.2.4.1, 2.2.1.6, 4.1.1.1
   H+ + Pyruvate + Thiamine diphosphate -> 2-Hydroxyethyl-ThPP + CO2  (cytosol)
   Genes: RTMO00831 or RTMO00549 or RTMO03630 or RTMO02719 or RTMO00138 or RTMO04026 or RTMO00139 or RTMO02716 or RTMO00832

4. pyruvate dehydrogenase (acetyl-transferring) (AHETHMPPR), EC 1.2.4.1
   2-Hydroxyethyl-ThPP + Enzyme N6-(lipoyl)lysine <-> S-Acetyldihydrolipoamide-E + Thiamine diphosphate  (cytosol)
   Genes: RTMO00831 or RTMO03630 or RTMO04026 or RTMO00138 or RTMO00139 or RTMO00832

5. acetyl-CoA:enzyme N6-(dihydrolipoyl)lysine S-acetyltransferase (ACENLAT), EC 2.3.1.12
   S-Acetyldihydrolipoamide-E + CoA <-> Acetyl-CoA + Dihydrolipoamide-E  (cytosol)
   Genes: RTMO01601 or RTMO00137 or RTMO00828 or RTMO03629

6. enzyme N6-(dihydrolipoyl)lysine:NAD+ oxidoreductase (EN6LYOR), EC 1.8.1.4
   Dihydrolipoamide-E + NAD+ <-> H+ + Enzyme N6-(lipoyl)lysine + NADH  (cytosol)
   Genes: RTMO00135 or RTMO00827 or RTMO01152

7. pyruvate:[dihydrolipoyllysine-residue acetyltransferase]-lipoyllysine 2-oxidoreductase (decarboxylating, acceptor-acetylating) (PYRLLOR), EC 1.2.4.1
   H+ + Enzyme N6-(lipoyl)lysine + Pyruvate -> S-Acetyldihydrolipoamide-E + CO2  (cytosol)
   Genes: RTMO05981
   Note: NAME: pyruvate:[dihydrolipoyllysine-residue acetyltransferase]-lipoyllysine 2-oxidoreductase (decarboxylating, acceptor-acetylating)

8. (S)-Lactate:NAD+ oxidoreductase (LDH_L), EC 1.1.1.27
   (S)-Lactate + NAD+ <-> H+ + NADH + Pyruvate  (cytosol)
   Genes: RTMO04782 or RTMO04783

9. GTP:pyruvate 2-O-phosphotransferase (PYK3), EC 2.7.1.40
   GDP + Phosphoenolpyruvate -> GTP + Pyruvate  (cytosol)
   Genes: RTMO02253

10. CTP:pyruvate 2-O-phosphotransferase (PYK4), EC 2.7.1.40
   CDP + Phosphoenolpyruvate -> CTP + H+ + Pyruvate  (cytosol)
   Genes: RTMO02253

11. CTP:D-fructose-6-phosphate 1-phosphotransferase (F6PCPT), EC 2.7.1.11
   CTP + D-Fructose 6-phosphate + H+ -> CDP + D-Fructose  (cytosol)
   Genes: RTMO05024 Closed in the default model.

12. D-fructose-1,6-bisphosphate D-glyceraldehyde-3-phosphate-lyase (glycerone-phosphate-forming) (FBA), EC 4.1.2.13
   D-Fructose <-> Glyceronephosphate + Glyceraldehyde 3-phosphate  (cytosol)
   Genes: RTMO03967

13. D-glyceraldehyde-3-phosphate aldose-ketose-isomerase (TPI), EC 5.3.1.1
   Glyceronephosphate <-> Glyceraldehyde 3-phosphate  (cytosol)
   Genes: RTMO02321

14. glyceraldehyde-3-phosphate dehydrogenase (GAPD), EC 1.2.1.12
   Glyceraldehyde 3-phosphate + NAD+ + Orthophosphate -> 3-Phospho-D-glyceroyl + NADH  (cytosol)
   Genes: RTMO06185

15. D-glyceraldehyde-3-phosphate:NADP+ oxidoreductase (phosphorylating) (GAPDH), EC 1.2.1.13, 1.2.1.59
   3-Phospho-D-glyceroyl + NADPH -> Glyceraldehyde 3-phosphate + NADP+ + Orthophosphate  (cytosol)
   Genes: RTMO05021

16. ATP:3-phospho-D-glycerate 1-phosphotransferase (PGK), EC 2.7.2.3
   3-Phospho-D-glycerate + ATP + H+ <-> 3-Phospho-D-glyceroyl + ADP  (cytosol)
   Genes: RTMO02322

17. beta-D-Fructose 1,6-bisphosphate 1-phosphohydrolase (FBP), EC 3.1.3.11
   D-Fructose + H2O -> D-Fructose 6-phosphate + H+ + Orthophosphate  (cytosol)
   Genes: RTMO03964

18. UTP:D-fructose-6-phosphate 1-phosphotransferase (F6PUPT), EC 2.7.1.11
   D-Fructose 6-phosphate + UTP -> D-Fructose + UDP  (cytosol)
   Genes: RTMO05024 Closed in the default model.

19. ITP:D-fructose-6-phosphate 1-phosphotransferase (F6PIPT), EC 2.7.1.11
   D-Fructose 6-phosphate + ITP -> D-Fructose + IDP  (cytosol)
   Genes: RTMO05024 Closed in the default model.

20. ITP:pyruvate 2-O-phosphotransferase (PYK5), EC 2.7.1.40
   IDP + Phosphoenolpyruvate -> ITP + Pyruvate  (cytosol)
   Genes: RTMO02253

21. D-glucose-6-phosphate aldose-ketose-isomerase (PGI), EC 5.3.1.9
   D-Fructose 6-phosphate <-> Glucose 6-phosphate  (cytosol)
   Genes: RTMO03139 or RTMO02767

22. 6-phospho-beta-D-glucosyl-(1->4)-D-glucose 6-phosphoglucohydrolase (CELLPGH), EC 3.2.1.86
   6-Phospho-beta-D-glucosyl-(1,4)-D-glucose + H2O <-> Glucose 6-phosphate + D-Glucose  (cytosol)
   Genes: RTMO03636 or RTMO02650

23. alpha-D-glucose 1,6-phosphomutase (PGMT), EC 5.4.2.2, 5.4.2.8, 5.4.2.5
   D-Glucose <-> Glucose 6-phosphate  (cytosol)
   Genes: RTMO05282 or RTMO02036

24. Hexokinase (D-glucose:ATP) (HEX1), EC 2.7.1.199
   D-Glucose + Protein N(pi)-phospho-L-histidine -> Glucose 6-phosphate + Prolyl-Histidine  (cytosol)
   Genes: RTMO01045 or RTMO01762 or RTMO01651 or RTMO01418 or RTMO01653 or RTMO01493 or RTMO01633 or RTMO02850 or RTMO00292 or RTMO02653 or RTMO01785 or RTMO01763 or RTMO02849 or RTMO00973 or RTMO02649 or RTMO01416 or RTMO01652 or RTMO03198 or RTMO01415 or RTMO00881 or RTMO01492 or RTMO03200 or RTMO00511 or RTMO00506 or RTMO02812 or RTMO03199 or RTMO01417 or RTMO02809 or RTMO02654 or RTMO01761
   Note: NAME: protein-N(pi)-phosphohistidine:D-glucose 6-phosphotransferase

25. ATP:D-fructose-6-phosphate 1-phosphotransferase (PFK), EC 2.7.1.11
   ATP + D-Fructose 6-phosphate -> ADP + D-Fructose  (cytosol)
   Genes: RTMO05024

26. 2-phospho-D-glycerate hydro-lyase (phosphoenolpyruvate-forming) (ENO), EC 4.2.1.11
   2-Phospho-D-glycerate <-> H2O + Phosphoenolpyruvate  (cytosol)
   Genes: RTMO02318

27. UTP:pyruvate 2-O-phosphotransferase (PYK2), EC 2.7.1.40
   Phosphoenolpyruvate + UDP -> Pyruvate + UTP  (cytosol)
   Genes: RTMO02253

28. dGTP:pyruvate 2-O-phosphotransferase (AGPOP), EC 2.7.1.40
   dGDP + Phosphoenolpyruvate -> dGTP + Pyruvate  (cytosol)
   Genes: RTMO02253

29. Acetaldehyde:NAD+ oxidoreductase (ALDD2x), EC 1.2.1.3
   Acetaldehyde + H2O + NAD+ -> Acetate + 2 H+ + NADH  (cytosol)
   Genes: RTMO02613 or RTMO03923 or RTMO02577 or RTMO02625 or RTMO03151 or RTMO00551 or RTMO01884

30. Acetate:CoA ligase (AMP-forming) (ACS), EC 6.2.1.1
   Acetate + ATP + CoA -> Acetyl-CoA + AMP + Pyrophosphate  (cytosol)
   Genes: RTMO00940 or RTMO01624 or RTMO02405 or RTMO02238

31. Alcohol dehydrogenase (ethanol) (ALCD2x), EC 1.1.1.1
   Acetaldehyde + H+ + NADH <-> Ethanol + NAD+  (cytosol)
   Genes: RTMO01820 or RTMO03537 or RTMO02838 or RTMO02777 or RTMO01391 or RTMO00469 or RTMO00911 or RTMO02626 or RTMO01824
   Note: NAME: ethanol:NAD+ oxidoreductase

32. ATP:D-fructose 6-phosphotransferase (HEX7), EC 2.7.1.1, 2.7.1.4
   ATP + D-Fructose -> ADP + D-Fructose 6-phosphate  (cytosol)
   Genes: RTMO02454

33. 2-Hydroxybutyrate:NAD+ oxidoreductase (2HBO), EC 1.1.1.27
   2-Hydroxybutanoic acid + NAD+ -> 2-Oxobutanoate + 2 H+ + NADH  (cytosol)
   Genes: RTMO04783 or RTMO04782

34. ATP:propanoate adenylyltransferase (PRPNTEAT), EC 6.2.1.1, 6.2.1.17
   ATP + 2 H+ + Propanoate -> Propionyladenylate + Pyrophosphate  (cytosol)
   Genes: RTMO00940 or RTMO01624 or RTMO02405 or RTMO02238

35. Propionyladenylate:CoA propionyltransferase (PAMPT), EC 6.2.1.1, 6.2.1.17
   CoA + Propionyladenylate -> AMP + H+ + Propanoyl-CoA  (cytosol)
   Genes: RTMO02238 or RTMO00940 or RTMO02405 or RTMO01624

36. D-phosphoglycerate 2,3-phosphomutase (PGM), EC 5.4.2.1, 5.4.2.11, 5.4.2.12
   2-Phospho-D-glycerate <-> 3-Phospho-D-glycerate  (cytosol)
   Genes: RTMO02320

37. ATP:Sedoheptulose 7-phosphate 1-phosphotransferase (PFK_3), EC 2.7.1.11, 2.7.1.-
   ATP + Sedoheptulose -> ADP + D-Sedoheptulose  (cytosol)
   Genes: RTMO05024

38. 4-Aminobutyraldehyde:NAD+ oxidoreductase (4ABUTD), EC 1.2.1.3
   4-Aminobutanal + H2O + NADP+ -> 4-Aminobutanoate + 2 H+ + NADPH  (cytosol)
   Genes: RTMO03923 or RTMO02577 or RTMO02613 or RTMO03151 or RTMO02625 or RTMO01884 or RTMO00551

39. D-fructose 1-phosphate D-glyceraldehyde-3-phosphate-lyase (F1PL), EC 4.1.2.13
   D-Fructose 1-phosphate -> Glyceronephosphate + D-Glyceraldehyde  (cytosol)
   Genes: RTMO03967
   Note: NAME: D-fructose 1-phosphate D-glyceraldehyde-3-phosphate-lyase

40. D-Glyceraldehyde:NAD+ oxidoreductase (GLYALDDr), EC 1.2.1.3
   D-Glyceraldehyde + H2O + NAD+ <-> D-Glycerate + 2 H+ + NADH  (cytosol)
   Genes: RTMO02625 or RTMO02613 or RTMO01884 or RTMO03151 or RTMO00551 or RTMO03923 or RTMO02577

41. 3-Mercaptolactate:NAD+ oxidoreductase (MERCPPYROR), EC 1.1.1.27
   H+ + Mercaptopyruvate + NADH -> 3-Mercaptolactate + NAD+  (cytosol)
   Genes: RTMO04783 or RTMO04782

42. dihydrolipoylprotein:NAD+ oxidoreductase (GCCc), EC 1.8.1.4
   Dihydrolipoylprotein + NAD+ -> H+ + Lipoylprotein + NADH  (cytosol)
   Genes: RTMO00135 or RTMO01152 or RTMO00827

43. (S)-Methylmalonate semialdehyde:NAD+ oxidoreductase (ALDH), EC 1.2.1.3
   H2O + (S)-Methylmalonate semialdehyde + NAD+ -> H+ + Methylmalonate + NADH  (cytosol)
   Genes: RTMO03151 or RTMO00551 or RTMO03923 or RTMO02577 or RTMO02625 or RTMO02613 or RTMO01884

44. protein-N(pi)-phosphohistidine:salicin 6-phosphotransferase (SALCNPT), EC 2.7.1.69
   Protein N(pi)-phospho-L-histidine + Salicin -> Prolyl-Histidine + Salicin 6-phosphate  (cytosol)
   Genes: RTMO00973 or RTMO01762 or RTMO01633 or RTMO02654 or RTMO01653 or RTMO01651 or RTMO02850 or RTMO01418 or RTMO02849 or RTMO01416 or RTMO01785 or RTMO02649 or RTMO02653 or RTMO01763 or RTMO00511 or RTMO01415 or RTMO01652 or RTMO00292 or RTMO01492 or RTMO00881 or RTMO00506 or RTMO03198 or RTMO01493 or RTMO01417 or RTMO02809 or RTMO03199 or RTMO02812 or RTMO01761 or RTMO03200 or RTMO01045

45. Salicin 6-phosphate glucohydrolase (SALCN6PH), EC 3.2.1.86
   H2O + Salicin 6-phosphate -> Salicyl + Glucose 6-phosphate  (cytosol)
   Genes: RTMO03636 or RTMO02650

46. protein-N(pi)-phosphohistidine:arbutin 6-phosphotransferase (ARBTPT), EC 2.7.1.69
   Arbutin + Orthophosphate -> Arbutin 6-phosphate + H2O  (cytosol)
   Genes: RTMO01762 or RTMO01416 or RTMO01045 or RTMO01418 or RTMO01651 or RTMO01493 or RTMO01633 or RTMO00292 or RTMO01785 or RTMO01653 or RTMO00506 or RTMO02653 or RTMO02850 or RTMO00973 or RTMO02849 or RTMO02649 or RTMO00881 or RTMO03198 or RTMO03200 or RTMO01492 or RTMO01763 or RTMO02812 or RTMO00511 or RTMO01415 or RTMO01652 or RTMO01761 or RTMO01417 or RTMO02654 or RTMO02809 or RTMO03199

47. Arbutin 6-phosphate glucohydrolase (AB6PGH), EC 3.2.1.86
   Arbutin 6-phosphate + H2O + H+ -> Glucose 6-phosphate + p-Benzenediol  (cytosol)
   Genes: RTMO03636 or RTMO02650